One subsystem of . (ModelSEED/MicrobiomeNotebooks), a genome-scale metabolic model of Alistipes onderdonkii WAL 8169 = DSM 19147: 8 reactions and 9 genes.
The model file names no subsystems; reactions are grouped by the subsystem or pathway that their identifiers have in BiGG, VMH, KEGG or MetaCyc, so a group may be only a fragment of its pathway.

- NADP + L-Malate → NADPH + CO2 + Pyruvate in the cytosol. (S)-Malate:NADP+ oxidoreductase(oxaloacetate-decarboxylating) (EC 1.1.1.40), encoded by EMIPPF_01505.
- H2O + ATP + Pyruvate → Phosphate + AMP + Phosphoenolpyruvate + 3 H+ in the cytosol. ATP:pyruvate,water phosphotransferase (EC 2.7.9.2), encoded by EMIPPF_03805.
- NAD + D-Lactate ⇌ NADH + Pyruvate + H+ in the cytosol. (R)-Lactate:NAD+ oxidoreductase (EC 1.1.1.28), encoded by EMIPPF_15635.
- ATP + Phosphate + Pyruvate → PPi + AMP + Phosphoenolpyruvate + 2 H+ in the cytosol. ATP:pyruvate,phosphate phosphotransferase (EC 2.7.9.1), encoded by EMIPPF_10855.
- CoA + Pyruvate → Acetyl-CoA + Formate in the cytosol. Acetyl-CoA:formate C-acetyltransferase (EC 2.3.1.54), encoded by EMIPPF_08420 or EMIPPF_11820 or EMIPPF_13950.
- H2O + (R)-S-Lactoylglutathione → GSH + H+ + D-Lactate in the cytosol. (R)-S-Lactoylglutathione hydrolase (EC 3.1.2.6), encoded by EMIPPF_05750.
- (R)-S-Lactoylglutathione ⇌ GSH + 2-Oxopropanal in the cytosol. (R)-S-Lactoylglutathione methylglyoxal-lyase (isomerizing) (EC 4.4.1.5), encoded by EMIPPF_03870.
- D-Lactate → L-Lactate in the cytosol. lactate racemase (EC 5.1.2.1), no gene assigned.

Genes: EMIPPF_03805, EMIPPF_15635, EMIPPF_10855, EMIPPF_01505, EMIPPF_05750, EMIPPF_08420, EMIPPF_11820, EMIPPF_13950, EMIPPF_03870

Subsystem: Pyruvate metabolism